One subsystem of 1348662.3 (emmamglass/Bacterial_Pathogens_GENRE_Database), a genome-scale metabolic model of Corynebacterium argentoratense DSM 44202: 6 reactions and 2 genes.
The model file names no subsystems; reactions are grouped by the subsystem or pathway that their identifiers have in BiGG, VMH, KEGG or MetaCyc, so a group may be only a fragment of its pathway.
Gene identifiers with a prefix, such as caqu:CAQU_06595, appear to be sequence matches in KEGG and can belong to other species.

1. RXN1F-148, EC 5.5.1.-, 5.5.1.19
   delta-Carotene => alpha-Carotene  (cytosol)
   Genes: caqu:CAQU_06595

2. RXN-8038, EC 5.5.1.-, 5.5.1.19
   Neurosporene => beta-Zeacarotene  (cytosol)
   Genes: caqu:CAQU_06595

3. Carotenoid Beta-End Group Lyase (Decyclizing), EC 5.5.1.19
   beta-Zeacarotene => 7,8-Dihydro-beta-carotene  (cytosol)
   Genes: caqu:CAQU_06595

4. 15-cis-phytoene:acceptor oxidoreductase, EC 1.3.99.28, 1.3.99.29, 1.3.99.30
   15-cis-Phytoene + A <=> Phytofluene + AH2  (cytosol)
   Genes: aau:AAur_0318

5. Neurosporene, hydrogen-donor:oxygen oxidoreductase, EC 1.3.5.6, 1.3.99.26, 1.3.99.30
   Neurosporene + O2 + AH2 <=> Lycopene + 2 H2O + A  (cytosol)
   Genes: aau:AAur_0318

6. Lycopene Beta-Cyclase, EC 5.5.1.19
   Lycopene => gamma-Carotene  (cytosol)
   Genes: caqu:CAQU_06595

Subsystem: Carotenoid biosynthesis